Pantothenate and CoA biosynthesis in Enterobacter sp. (strain 638)
Subsystem of Path2Models BMID000000141544, a genome-scale metabolic model of Enterobacter sp. (strain 638). It holds 23 reactions and 37 genes.
The model assigns no subsystems; reactions are grouped by the KEGG pathway of their KEGG reaction, so a group may be only a fragment of its pathway. Arrows are two-way because the pipeline did not curate directions.

reaction | equation | compartment | EC | gene rule | PMID
pyruvate:pyruvate acetaldehydetransferase (decarboxylating) | H(+) + 2 pyruvate <-> CO(2) + 2-acetyllactate | intracellular | 2.2.1.6, 4.1.3.18 | Ent638_0025 or Ent638_0026 or Ent638_0624 or Ent638_0625 or Ent638_2027 or Ent638_4014 or Ent638_4015 or MetaCyc_GJC8_409_MONOMER or MetaCyc_GJC8_410_MONOMER | -
2,3-Dihydroxy-3-methylbutanoate:NADP+ oxidoreductase (isomerizing) | H(+) + 2-acetyllactate + NADPH <-> NADP(+) + 2,3-dihydroxy-3-methylbutanoate | intracellular | 1.1.1.86 | Ent638_4009 or MetaCyc_GJC8_411_MONOMER | -
2,3-Dihydroxy-3-methylbutanoate hydro-lyase | 2,3-dihydroxy-3-methylbutanoate <-> H2O + 3-methyl-2-oxobutanoate | intracellular | 4.2.1.9 | Ent638_4012 or MetaCyc_GJC8_2001_MONOMER | -
L-Valine:2-oxoglutarate aminotransferase | 3-methyl-2-oxobutanoate + L-glutamate <-> L-valine zwitterion + 2-oxoglutarate | intracellular | 2.6.1.42, 2.6.1.6 | Ent638_4013 or Ent638_0149 or Ent638_2834 or MetaCyc_GJC8_765_MONOMER | -
5,10-Methylenetetrahydrofolate:3-methyl-2-oxobutanoate hydroxymethyltransferase | (6R)-5,10-methylenetetrahydrofolate + H2O + 3-methyl-2-oxobutanoate <-> (6S)-5,6,7,8-tetrahydrofolate + 2-dehydropantoate | intracellular | 2.1.2.11 | Ent638_0681 | -
(R)-Pantoate:NADP+ 2-oxidoreductase | H(+) + NADPH + 2-dehydropantoate <-> NADP(+) + (R)-pantoate | intracellular | 1.1.1.169 | Ent638_0892 or Ent638_2289 | -
5,6-Dihydrouracil:NADP+ oxidoreductase | H(+) + uracil + NADPH <-> NADP(+) + 5,6-dihydrouracil | intracellular | 1.3.1.1, 1.3.1.2 | - | -
5,6-Dihydrouracil amidohydrolase | H2O + 5,6-dihydrouracil <-> H(+) + N-carbamoyl-beta-alaninate | intracellular | 3.5.2.2 | MetaCyc_GJC8_1065_MONOMER | -
N-Carbamoyl-beta-alanine amidohydrolase | 2 H(+) + H2O + N-carbamoyl-beta-alaninate <-> CO(2) + beta-alanine zwitterion + NH4(+) | intracellular | 3.5.1.6 | MetaCyc_GJC8_834_MONOMER | -
(R)-Pantoate:beta-alanine ligase (AMP-forming) | H(+) + diphosphate(3-) + AMP + (R)-pantothenate <-> beta-alanine zwitterion + ATP + (R)-pantoate | intracellular | 6.3.2.1 | Ent638_0680 | -
L-aspartate 1-carboxy-lyase (beta-alanine-forming) | H(+) + L-aspartate(1-) <-> CO(2) + beta-alanine zwitterion | intracellular | 4.1.1.11, 4.1.1.15 | Ent638_0679 | -
Pantothenate amidohydrolase | H2O + (R)-pantothenate <-> beta-alanine zwitterion + (R)-pantoate | intracellular | 3.5.1.22 | Ent638_0680 | -
N-[(R)-4'-Phosphopantothenoyl]-L-cysteine carboxy-lyase | H(+) + N-[(R)-4-phosphonatopantothenoyl]-L-cysteinate <-> CO(2) + D-pantetheine 4'-phosphate | intracellular | 4.1.1.36 | Ent638_0100 or MetaCyc_GJC8_1122_MONOMER | -
[Acyl-carrier-protein] 4'-pantetheine-phosphohydrolase | H2O + holo-[acyl-carrier protein] <-> apo-[acyl-carrier protein] + D-pantetheine 4'-phosphate | intracellular | 3.1.4.14 | Ent638_0873 | -
CoA:apo-[acyl-carrier-protein] pantetheinephosphotransferase | CoA + apo-[acyl-carrier protein] <-> adenosine 3',5'-bisphosphate + holo-[acyl-carrier protein] | intracellular | 2.7.8.-, 2.7.8.7 | Ent638_3050 or Ent638_3900 or MetaCyc_GJC8_1555_MONOMER | -
ATP:pantothenate 4'-phosphotransferase | H(+) + D-pantetheine 4'-phosphate + ADP <-> pantetheine + ATP | intracellular | 2.7.1.33, 2.7.1.34 | Ent638_0189 | -
ATP:pantetheine-4'-phosphate adenylyltransferase | H(+) + ATP + D-pantetheine 4'-phosphate <-> diphosphate(3-) + 3'-dephospho-CoA(2-) | intracellular | 2.7.7.3 | Ent638_0105 or MetaCyc_GJC8_1820_MONOMER | -
ATP:dephospho-CoA 3'-phosphotransferase | H(+) + CoA + ADP <-> ATP + 3'-dephospho-CoA(2-) | intracellular | 2.7.1.24 | Ent638_0648 or MetaCyc_GJC8_884_MONOMER | -
Dephospho-CoA nucleotidohydrolase | H2O + 3'-dephospho-CoA(2-) <-> 2 H(+) + AMP + D-pantetheine 4'-phosphate | intracellular | 3.6.1.9 | Ent638_0105 | -
(R)-4'-Phosphopantothenate:L-cysteine ligase | H(+) + diphosphate(3-) + AMP + N-[(R)-4-phosphonatopantothenoyl]-L-cysteinate <-> ATP + (R)-4'-phosphopantothenate + L-cysteine zwitterion | intracellular | 6.3.2.5 | Ent638_0100 | -
(R)-4'-Phosphopantothenate:L-cysteine ligase | (R)-4'-phosphopantothenate + L-cysteine zwitterion + CTP(3-) <-> H(+) + diphosphate(3-) + CMP + N-[(R)-4-phosphonatopantothenoyl]-L-cysteinate | intracellular | 6.3.2.5 | Ent638_0100 or MetaCyc_GJC8_1121_MONOMER | -
ATP:pantothenate 4'-phosphotransferase | H(+) + N-[(R)-4-phosphonatopantothenoyl]-L-cysteinate + ADP <-> ATP + N-[(R)-pantothenoyl]-L-cysteinate | intracellular | 2.7.1.33 | Ent638_0189 | -
ATP:pantothenate 4'-phosphotransferase | H(+) + (R)-4'-phosphopantothenate + ADP <-> ATP + (R)-pantothenate | intracellular | 2.7.1.33 | Ent638_0189 or MetaCyc_GJC8_748_MONOMER | -

Genes: Ent638_4013, Ent638_0149, Ent638_2834, MetaCyc_GJC8_765_MONOMER, Ent638_4012, MetaCyc_GJC8_2001_MONOMER, Ent638_0025, Ent638_0026, Ent638_0624, Ent638_0625, Ent638_2027, Ent638_4014, Ent638_4015, MetaCyc_GJC8_409_MONOMER, MetaCyc_GJC8_410_MONOMER, Ent638_0680, Ent638_0679, Ent638_0648, MetaCyc_GJC8_884_MONOMER, Ent638_3050, Ent638_3900, MetaCyc_GJC8_1555_MONOMER, Ent638_0873, Ent638_0189, Ent638_0100, MetaCyc_GJC8_1122_MONOMER, MetaCyc_GJC8_1121_MONOMER, MetaCyc_GJC8_748_MONOMER, Ent638_0892, Ent638_2289, Ent638_0681, Ent638_4009, MetaCyc_GJC8_411_MONOMER, Ent638_0105, MetaCyc_GJC8_1820_MONOMER, MetaCyc_GJC8_1065_MONOMER, MetaCyc_GJC8_834_MONOMER